Lipids in an organism or community that the file does not name
Subsystem of SRR9220099.asm1 (Gibbons-Lab/2021_microbiome_course_data), a genome-scale metabolic model of an organism or community that the file does not name. It holds 10 reactions and 12 genes.
The model file names no subsystems; reactions are grouped by the subsystem or pathway that their identifiers have in BiGG, VMH, KEGG or MetaCyc, so a group may be only a fragment of its pathway.

- Acetyl-CoA + Decanoyl CoA <=> 3-Oxododecanoyl-CoA + Coenzyme A in the cytosol. Acetyl CoA C acyltransferase  decanoyl CoA (EC 2.3.1.16), encoded by k141_86_75.
- Acetyl-CoA + Dodecanoyl CoA n C120CoA <=> 3-Oxotetradecanoyl-CoA + Coenzyme A in the cytosol. Acetyl CoA C acyltransferase  dodecanoyl CoA, encoded by k141_86_75.
- Decanoyl CoA + Nicotinamide adenine dinucleotide <=> Trans-Dec-2-enoyl-CoA + H+ + Nicotinamide adenine dinucleotide - reduced in the cytosol. Acyl CoA dehydrogenase  decanoyl CoA (EC 1.3.99.3), encoded by k141_174_106.
- Dodecanoyl CoA n C120CoA + Nicotinamide adenine dinucleotide <=> H+ + Nicotinamide adenine dinucleotide - reduced + Trans Dodec 2 enoyl CoA in the cytosol. Acyl CoA dehydrogenase  dodecanoyl CoA, encoded by k141_174_106.
- (S)-3-Hydroxydodecanoyl-CoA <=> H2O + Trans Dodec 2 enoyl CoA in the cytosol. 3 hydroxyacyl CoA dehydratase  3 hydroxydodecanoyl CoA (EC 4.2.1.17, 4.2.1.74), encoded by k141_83_24.
- Nicotinamide adenine dinucleotide + Palmitoyl-CoA (n-C16:0CoA) <=> H+ + Trans-Hexadec-2-enoyl-CoA + Nicotinamide adenine dinucleotide - reduced in the cytosol. Acyl-CoA dehydrogenase (hexadecanoyl-CoA), encoded by k141_174_106 or k141_219_37.
- Acetoacetyl-CoA + H+ + Nicotinamide adenine dinucleotide - reduced <=> S 3 Hydroxybutyryl CoA + Nicotinamide adenine dinucleotide in the cytosol. 3 hydroxyacyl CoA dehydrogenase  acetoacetyl CoA (EC 1.1.1.35), encoded by k141_83_26.
- S 3 Hydroxybutyryl CoA <=> Crotonoyl-CoA + H2O in the cytosol. 3 hydroxyacyl CoA dehydratase  3 hydroxybutanoyl CoA (EC 4.2.1.150, 4.2.1.17, 4.2.1.55), encoded by k141_83_24.
- 3-Hydroxy-2-methylpropanoate + Nicotinamide adenine dinucleotide => H+ + S Methylmalonate semialdehyde + Nicotinamide adenine dinucleotide - reduced in the cytosol. 3 hydroxyacyl CoA dehydrogenase, encoded by k141_83_26.
- Acetyl-CoA + 17 H+ + 6 Malonyl CoA + 12 Nicotinamide adenine dinucleotide phosphate - reduced => 6 CO2 + 7 Coenzyme A + 5 H2O + 12 Nicotinamide adenine dinucleotide phosphate + Tetradecanoate (n-C14:0) in the cytosol. B-ketoacyl synthetase (n-C14:0) (EC 2.3.1.41), encoded by (k141_150_41 and k141_61_46 and k141_61_48 and k141_61_49 and k141_61_50) or (k141_104_48 and k141_174_243 and k141_61_46 and k141_61_48 and k141_61_49 and k141_61_50).